One subsystem of Listeria_monocytogenes_FSL_R2_561 (opencobra/cobratoolbox), a genome-scale metabolic model of Listeria monocytogenes: 5 reactions and 5 genes.

- CoA + H+ + Hydroxymethylglutaryl-CoA <-> Acetoacetyl-CoA + Acetyl-CoA + H2O in the cytosol. Hydroxymethylglutaryl CoA synthase (EC 2.3.3.10), encoded by 393126.8.peg.1493.
- ATP + (R)-mevalonate -> (R)-5-phosphonatomevalonate(3-) + ADP + H+ in the cytosol. Mevalonate Kinase (ATP) Cytosol, encoded by 393126.8.peg.11.
- (R)-5-phosphonatomevalonate(3-) + ATP -> (R)-5-Diphosphomevalonate + ADP in the cytosol. Phosphomevalonate Kinase, Cytosol, encoded by 393126.8.peg.13.
- (R)-5-Diphosphomevalonate + ATP -> ADP + CO2 + Isopentenyl diphosphate + phosphate in the cytosol. Diphosphomevalonate Decarboxylase, Cytosol, encoded by 393126.8.peg.12.
- Isopentenyl diphosphate <-> Dimethylallyl diphosphate in the cytosol. Isopentenyl-Diphosphate D-Isomerase (EC 5.3.3.2), encoded by 393126.8.peg.1459.

Subsystem: Squalene and cholesterol synthesis